One subsystem of Ustilago Maydis Genome-Scale Metabolic Model (iAMB-RWTH-Aachen/Ustilago_maydis-GEM), a genome-scale metabolic model of Mycosarcoma maydis: 3 reactions and 2 genes.

1. RXN-1602, EC 3.1.1.34, 3.1.1.79
   a 1,2-diglyceride + H2O => a 2-monoglyceride + a fatty acid + H+  (cytoplasm)
   Genes: um11346

2. RXN-1603
   a 2-monoglyceride => a 1-monoglyceride  (cytoplasm)

3. 3.1.1.23-RXN
   a 1-monoglyceride + H2O => a fatty acid + glycerol + H+  (cytoplasm)
   Genes: um10370

Genes: um11346, um10370

Subsystem: triacylglycerol degradation